1496.5987.PATRIC.KEGGprot.bhi (csbl/cdifficile_diet_interactions): D-Glutamine and D-glutamate metabolism
Organism: an organism or community that the file does not name
4 reactions and 5 genes.
The model file names no subsystems; reactions are grouped by the subsystem or pathway that their identifiers have in BiGG, VMH, KEGG or MetaCyc, so a group may be only a fragment of its pathway.
Identifiers like cdf:CD630_05580 are KEGG genes, often of other species, which seem to stand in for this genome's matching genes.

1. D-Glutamine amidohydrolase, EC 3.5.1.2, 3.5.1.35, 3.5.1.38
   D-Glutamine + H2O → NH3 + D-Glutamate  (cytosol)
   Genes: cdf:CD630_05580 or hht:F506_08165

2. UDP-N-acetylmuramoyl-L-alanine:D-glutamate ligase(ADP-forming), EC 6.3.2.9
   UDP-N-acetylmuramoyl-L-alanine + ATP + D-Glutamate → UDP-N-acetylmuramoyl-L-alanyl-D-glutamate + ADP + Phosphate + H+  (cytosol)
   Genes: cdf:CD630_26530

3. Glutamate Racemase, EC 5.1.1.3
   L-Glutamate ⇌ D-Glutamate  (cytosol)
   Genes: cdf:CD630_35620

4. UDP-N-acetylmuramate:L-alanine ligase (ADP-forming), EC 6.3.2.8
   UDP-MurNAc + ATP + L-Alanine → UDP-N-acetylmuramoyl-L-alanine + ADP + Phosphate + H+  (cytosol)
   Genes: cdf:CD630_35180